One subsystem of AGORA2 Enterococcus faecium E1050, a genome-scale metabolic model of Enterococcus faecium E1050, version 2.01: 11 reactions and 12 genes.

1. L-arabinitol:NADP oxidoreductase, EC 1.1.1.21
   L-arabinitol + NADP+ <-> L-arabinose + H+ + NADPH  (cytosol)
   Genes: OGQ_RS11255
   MetaNetX MNXR757

2. L-arabinose isomerase, EC 5.3.1.4
   L-arabinose <-> L-Ribulose  (cytosol)
   Genes: OGQ_RS13985
   MetaNetX MNXR5440

3. glucuronate isomerase (D-glucuronate), EC 5.3.1.12
   D-glucuronate <-> D-Fructuronate  (cytosol)
   Genes: OGQ_RS16385
   MetaNetX MNXR2849

4. Mannonate oxidoreductase, EC 1.1.1.57
   D-Mannonate + NAD+ <-> D-Fructuronate + H+ + NADH  (cytosol)
   Genes: OGQ_RS09470
   MetaNetX MNXR3421

5. glucuronate isomerase (D-galacturonate), EC 5.3.1.12
   D-Galacturonate <-> D-Tagaturonate  (cytosol)
   Genes: OGQ_RS16385
   MetaNetX MNXR84894

6. tagaturonate reductase, EC 1.1.1.58
   D-Altronate + NAD+ <-> H+ + NADH + D-Tagaturonate  (cytosol)
   Genes: OGQ_RS16375
   MetaNetX MNXR4977

7. D-mannonate hydrolyase, EC 4.2.1.8
   D-Mannonate -> 2-Dehydro-3-deoxy-D-gluconate + H2O  (cytosol)
   Genes: OGQ_RS09475 or OGQ_RS09240
   MetaNetX MNXR3617

8. 2-dehydro-3-deoxygluconokinase, EC 2.7.1.178, 2.7.1.45
   2-Dehydro-3-deoxy-D-gluconate + ATP -> 2-Dehydro-3-deoxy-D-gluconate 6-phosphate + ADP + H+  (cytosol)
   Genes: OGQ_RS04620

9. L-ribulose-5-phosphate 3-epimerase, EC 5.1.3.22, 5.-.-.-
   L-Ribulose 5-phosphate <-> L-Xylulose 5-phosphate  (cytosol)
   Genes: 1138889.3.2465_38.peg
   MetaNetX MNXR5347

10. L-ribulose-phosphate 4-epimerase, EC 5.1.3.4
   L-Ribulose 5-phosphate <-> D-xylulose 5-phosphate(2-)  (cytosol)
   Genes: OGQ_RS11615 or OGQ_RS13990
   MetaNetX MNXR4588

11. Rhamnulokinase, EC 2.7.1.5
   ATP + L-xylulose <-> ADP + H+ + L-Xylulose 1-phosphate  (cytosol)
   Genes: OGQ_RS04585
   MetaNetX MNXR73818

Subsystem: Pentose and glucuronate interconversions